796 (emmaatlls/git_repository_emma): Vitamin B6 metabolism
Organism: an organism or community that the file does not name
3 reactions and 2 genes.
The model file names no subsystems; reactions are grouped by the subsystem or pathway that their identifiers have in BiGG, VMH, KEGG or MetaCyc, so a group may be only a fragment of its pathway.

reaction | equation | compartment | EC | gene rule | PMID
PDYXPT_c: Pyridoxamine-pyruvic transaminase | Pyridoxamine + Pyruvate <=> L-Alanine + Pyridoxal | cytosol | - | - | -
PYDXOR: Pyridoxine:NADP+ 4-oxidoreductase | H+ + Nicotinamide adenine dinucleotide phosphate - reduced + Pyridoxal => Nicotinamide adenine dinucleotide phosphate + Pyridoxine | cytosol | 1.1.1.65 | CPMLCC_04452 | -
PYDXNO: Pyridoxine oxidase | O2 + Pyridoxine => Hydrogen peroxide + Pyridoxal | cytosol | 1.1.3.12, 1.4.3.5 | CPMLCC_02397 | -